# Biosynthesis of nucleotide sugars - Vreelandella sulfidaeris
KEGG pathway hsr01250
Organism: Vreelandella sulfidaeris (Prokaryotes > Bacteria > other Gammaproteobacteria > Vreelandella)
Derived from the reference map by orthology, which does not show that the pathway is active here.
Class: Pathway map

ADP-LDmanHep biosynthesis, sedoheptulose-7P => ADP-LDmanHep (module M00064, complete in this genome)
1) Sedoheptulose 7-phosphate <=> D-glycero-beta-D-manno-Heptose 7-phosphate (R05645, EC 5.3.1.28). Catalysed by D-sedoheptulose 7-phosphate isomerase: HSBAA_24540.
2) D-glycero-beta-D-manno-Heptose 7-phosphate => D-glycero-beta-D-manno-Heptose 1,7-bisphosphate. ATP + D-glycero-beta-D-manno-Heptose 7-phosphate <=> ADP + D-glycero-beta-D-manno-Heptose 1,7-bisphosphate (R05646, EC 2.7.1.167). Catalysed by D-beta-D-heptose 7-phosphate kinase / D-beta-D-heptose 1-phosphate adenosyltransferase: hldE (HSBAA_00400).
3) D-glycero-beta-D-manno-Heptose 1,7-bisphosphate => D-glycero-beta-D-manno-Heptose 1-phosphate. D-glycero-beta-D-manno-Heptose 1,7-bisphosphate + H2O <=> D-glycero-beta-D-manno-Heptose 1-phosphate + Orthophosphate (R05647, EC 3.1.3.82). Catalysed by D-glycero-D-manno-heptose 1,7-bisphosphate phosphatase: gmhB (HSBAA_00130).
4) D-glycero-beta-D-manno-Heptose 1-phosphate => ADP-D-glycero-beta-D-manno-heptose. ATP + D-glycero-beta-D-manno-Heptose 1-phosphate <=> Diphosphate + ADP-D-glycero-beta-D-manno-heptose (R05644, EC 2.7.7.70). Catalysed by D-beta-D-heptose 7-phosphate kinase / D-beta-D-heptose 1-phosphate adenosyltransferase: hldE.
5) ADP-D-glycero-beta-D-manno-heptose <=> ADP-L-glycero-beta-D-manno-heptose (R05176, EC 5.1.3.20). Catalysed by ADP-L-glycero-D-manno-heptose 6-epimerase: HSBAA_00200.

CMP-KDO biosynthesis, ribulose-5P => CMP-KDO (module M00063, complete in this genome)
1) D-Ribulose 5-phosphate => D-Arabinose 5-phosphate. D-Arabinose 5-phosphate <=> D-Ribulose 5-phosphate (R01530, EC 5.3.1.13). Catalysed by arabinose-5-phosphate isomerase: kdsD (HSBAA_24230).
2) D-Arabinose 5-phosphate => 3-Deoxy-D-manno-octulosonate 8-phosphate. 3-Deoxy-D-manno-octulosonate 8-phosphate + Orthophosphate <=> Phosphoenolpyruvate + D-Arabinose 5-phosphate + H2O (R03254, EC 2.5.1.55). Catalysed by 2-dehydro-3-deoxyphosphooctonate aldolase (KDO 8-P synthase): HSBAA_10540.
3) 3-Deoxy-D-manno-octulosonate 8-phosphate => 3-Deoxy-D-manno-octulosonate. 3-Deoxy-D-manno-octulosonate 8-phosphate + H2O <=> 3-Deoxy-D-manno-octulosonate + Orthophosphate (R03350, EC 3.1.3.45). Catalysed by 3-deoxy-D-manno-octulosonate 8-phosphate phosphatase (KDO 8-P phosphatase): HSBAA_24220.
4) 3-Deoxy-D-manno-octulosonate => CMP-3-deoxy-D-manno-octulosonate. CTP + 3-Deoxy-D-manno-octulosonate <=> Diphosphate + CMP-3-deoxy-D-manno-octulosonate (R03351, EC 2.7.7.38). Catalysed by 3-deoxy-manno-octulosonate cytidylyltransferase (CMP-KDO synthetase): kdsB (HSBAA_25120).

GDP-Man biosynthesis, Fru-6P => GDP-Man (module M01000, complete in this genome)
1) D-Fructose 6-phosphate <=> D-Mannose 6-phosphate. D-Mannose 6-phosphate <=> D-Fructose 6-phosphate (R00772, EC 5.3.1.8). Catalysed by mannose-6-phosphate isomerase: HSBAA_15660.
2) D-Mannose 6-phosphate <=> D-Mannose 1-phosphate (R01818, EC 5.4.2.8). Catalysed by phosphomannomutase / phosphoglucomutase: HSBAA_06920.
3) D-Mannose 1-phosphate => GDP-mannose. GTP + D-Mannose 1-phosphate <=> Diphosphate + GDP-mannose (R00885, EC 2.7.7.13). Catalysed by mannose-1-phosphate guanylyltransferase: HSBAA_15650.

UDP-MurNAc biosynthesis, Fru-6P => UDP-MurNAc (module M00995, partly present)
1) D-Fructose 6-phosphate => D-Glucosamine 6-phosphate. Reaction R00768. No gene is listed for this step.
2) D-Glucosamine 6-phosphate => alpha-D-Glucosamine 1-phosphate. alpha-D-Glucosamine 1-phosphate <=> D-Glucosamine 6-phosphate (R02060, EC 5.4.2.10). Catalysed by phosphoglucosamine mutase: glmM (HSBAA_20740).
3) alpha-D-Glucosamine 1-phosphate => N-Acetyl-alpha-D-glucosamine 1-phosphate. Acetyl-CoA + alpha-D-Glucosamine 1-phosphate <=> CoA + N-Acetyl-alpha-D-glucosamine 1-phosphate (R05332, EC 2.3.1.157). Catalysed by bifunctional UDP-N-acetylglucosamine pyrophosphorylase / glucosamine-1-phosphate N-acetyltransferase: HSBAA_66420.
4) N-Acetyl-alpha-D-glucosamine 1-phosphate => UDP-N-acetyl-alpha-D-glucosamine. UTP + N-Acetyl-alpha-D-glucosamine 1-phosphate <=> Diphosphate + UDP-N-acetyl-alpha-D-glucosamine (R00416, EC 2.7.7.23). Catalysed by bifunctional UDP-N-acetylglucosamine pyrophosphorylase / glucosamine-1-phosphate N-acetyltransferase: HSBAA_66420.
5) UDP-N-acetyl-alpha-D-glucosamine => UDP-N-acetyl-3-(1-carboxyvinyl)-D-glucosamine. Phosphoenolpyruvate + UDP-N-acetyl-alpha-D-glucosamine <=> UDP-N-acetyl-3-(1-carboxyvinyl)-D-glucosamine + Orthophosphate (R00660, EC 2.5.1.7). Catalysed by UDP-N-acetylglucosamine 1-carboxyvinyltransferase: murA (HSBAA_24310).
6) UDP-N-acetyl-3-(1-carboxyvinyl)-D-glucosamine => UDP-N-acetylmuramate. UDP-N-acetylmuramate + NAD+ <=> UDP-N-acetyl-3-(1-carboxyvinyl)-D-glucosamine + NADH + H+ (R03191, EC 1.3.1.98). Catalysed by UDP-N-acetylmuramate dehydrogenase: murB (HSBAA_25140), HSBAA_63530. Alternatively: UDP-N-acetylmuramate + NADP+ <=> UDP-N-acetyl-3-(1-carboxyvinyl)-D-glucosamine + NADPH + H+ (R03192, EC 1.3.1.98). Catalysed by UDP-N-acetylmuramate dehydrogenase: murB, HSBAA_63530.

UDP-MurNAc biosynthesis, anhMurNAc => UDP-MurNAc (module M00996, partly present)
1) 1,6-Anhydro-N-acetyl-beta-muramate => N-Acetylmuramic acid 6-phosphate. Reaction R12755. No gene is listed for this step.
2) N-Acetylmuramic acid 6-phosphate => N-Acetylmuramate. N-Acetylmuramic acid 6-phosphate + H2O <=> N-Acetylmuramate + Orthophosphate (R11785, EC 3.1.3.105). Catalysed by N-acetyl-D-muramate 6-phosphate phosphatase: HSBAA_32170.
3) N-Acetylmuramate => N-Acetylmuramic acid alpha-1-phosphate. N-Acetylmuramate + ATP <=> N-Acetylmuramic acid alpha-1-phosphate + ADP (R11024, EC 2.7.1.221). Catalysed by N-acetylmuramate 1-kinase: HSBAA_49550.
4) N-Acetylmuramic acid alpha-1-phosphate => UDP-N-acetylmuramate. N-Acetylmuramic acid alpha-1-phosphate + UTP <=> UDP-N-acetylmuramate + Diphosphate (R11025, EC 2.7.7.99). Catalysed by N-acetyl-alpha-D-muramate 1-phosphate uridylyltransferase: mpg1 (HSBAA_49560).

GDP-DDmanHep biosynthesis, sedoheptulose-7P => GDP-DDmanHep (module M01028, partly present)
1) Sedoheptulose 7-phosphate <=> D-glycero-alpha-D-manno-Heptose 7-phosphate (R09769, EC 5.3.1.28). Catalysed by D-sedoheptulose 7-phosphate isomerase: HSBAA_24540.
2) D-glycero-alpha-D-manno-Heptose 7-phosphate => D-glycero-alpha-D-manno-Heptose 1,7-bisphosphate. Reaction R09770. No gene is listed for this step.
3) D-glycero-alpha-D-manno-Heptose 1,7-bisphosphate => D-glycero-alpha-D-manno-Heptose 1-phosphate. D-glycero-alpha-D-manno-Heptose 1,7-bisphosphate + H2O <=> D-glycero-alpha-D-manno-Heptose 1-phosphate + Orthophosphate (R09771, EC 3.1.3.83). Catalysed by D-glycero-D-manno-heptose 1,7-bisphosphate phosphatase: gmhB.
4) D-glycero-alpha-D-manno-Heptose 1-phosphate => GDP-D-glycero-alpha-D-manno-heptose. Reaction R09772. No gene is listed for this step.

UDP-GalNAcA biosynthesis, UDP-GlcNAc => UDP-GalNAcA (module M01036, partly present)
1) UDP-N-acetyl-alpha-D-glucosamine => UDP-N-acetyl-2-amino-2-deoxy-D-glucuronate. UDP-N-acetyl-alpha-D-glucosamine + 2 NAD+ + H2O <=> UDP-N-acetyl-2-amino-2-deoxy-D-glucuronate + 2 NADH + 2 H+ (R00421, EC 1.1.1.136). Catalysed by UDP-N-acetyl-D-glucosamine/UDP-N-acetyl-D-galactosamine dehydrogenase: wbpO (HSBAA_63640).
2) UDP-N-acetyl-2-amino-2-deoxy-D-glucuronate <=> UDP-N-acetyl-D-galactosaminuronic acid. Reaction R08706. No gene is listed for this step.
3) From the substrate of step 1: UDP-N-acetyl-alpha-D-glucosamine <=> UDP-N-acetyl-D-galactosamine. Reaction R00418. No gene is listed for this step.
4) UDP-N-acetyl-D-galactosamine => UDP-N-acetyl-D-galactosaminuronic acid. UDP-N-acetyl-D-galactosamine + 2 NAD+ + H2O <=> UDP-N-acetyl-D-galactosaminuronic acid + 2 NADH + 2 H+ (R06894, EC 1.1.1.-). Catalysed by UDP-N-acetyl-D-glucosamine/UDP-N-acetyl-D-galactosamine dehydrogenase: wbpO.

UDP-Xyl/L-Ara biosynthesis, UDP-Glc => UDP-Xyl => UDP-L-Ala (module M00997, partly present)
1) UDP-glucose => UDP-glucuronate. UDP-glucose + H2O + 2 NAD+ <=> UDP-glucuronate + 2 NADH + 2 H+ (R00286, EC 1.1.1.22). Catalysed by UDPglucose 6-dehydrogenase: HSBAA_19300, HSBAA_63880.
2) UDP-glucuronate => UDP-D-xylose. UDP-glucuronate <=> UDP-D-xylose + CO2 (R01384, EC 4.1.1.35). Catalysed by UDP-glucuronate decarboxylase: HSBAA_63820.
3) UDP-D-xylose <=> UDP-L-arabinose. Reaction R01473. No gene is listed for this step.

Further reactions
dTDP-glucose => dTDP-4-oxo-6-deoxy-D-glucose. dTDP-glucose <=> dTDP-4-oxo-6-deoxy-D-glucose + H2O (R06513, EC 4.2.1.46). Catalysed by dTDP-glucose 4,6-dehydratase: HSBAA_19140.
CDP-4-dehydro-6-deoxy-D-glucose => CDP-4-dehydro-3,6-dideoxy-D-glucose. CDP-4-dehydro-3,6-dideoxy-D-glucose + NAD+ + H2O <=> CDP-4-dehydro-6-deoxy-D-glucose + NADH + H+ (R03391, EC 1.17.1.1). Catalysed by CDP-4-dehydro-6-deoxyglucose reductase, E3: HSBAA_07720.
CDP-4-dehydro-6-deoxy-D-glucose => CDP-4-dehydro-3,6-dideoxy-D-glucose. CDP-4-dehydro-3,6-dideoxy-D-glucose + NADP+ + H2O <=> CDP-4-dehydro-6-deoxy-D-glucose + NADPH + H+ (R03392, EC 1.17.1.1). Catalysed by CDP-4-dehydro-6-deoxyglucose reductase, E3: HSBAA_07720.
alpha-D-Glucose 6-phosphate => D-Glucose 1-phosphate. D-Glucose 1-phosphate <=> alpha-D-Glucose 6-phosphate (R00959, EC 5.4.2.2). Catalysed by phosphomannomutase / phosphoglucomutase: HSBAA_06920.
UDP-glucose <=> UDP-alpha-D-galactose (R00291, EC 5.1.3.2). Catalysed by UDP-glucose 4-epimerase: galE-1 (HSBAA_19330).
alpha-D-Glucose 6-phosphate <=> D-Fructose 6-phosphate (R13199, EC 5.3.1.9). Catalysed by glucose-6-phosphate isomerase: pgi_1 (HSBAA_20790), pgi_2 (HSBAA_22970), HSBAA_39850, HSBAA_39860.
N-Acetyl-D-glucosamine => N-Acetyl-alpha-D-glucosamine 1-phosphate. N-Acetyl-D-glucosamine + ATP <=> N-Acetyl-alpha-D-glucosamine 1-phosphate + ADP (R08968, EC 2.7.1.162, 2.7.1.-). Catalysed by N-acetylmuramate 1-kinase: HSBAA_49550.
D-Fructose => D-Fructose 6-phosphate. ATP + D-Fructose <=> ADP + D-Fructose 6-phosphate (R00760, EC 2.7.1.4). Catalysed by fructokinase: HSBAA_39370.

Modules complete in this genome
CMP-KDO biosynthesis, ribulose-5P => CMP-KDO (M00063)
ADP-LDmanHep biosynthesis, sedoheptulose-7P => ADP-LDmanHep (M00064)
GDP-Man biosynthesis, Fru-6P => GDP-Man (M01000)
